Metabolism of xenobiotics by cytochrome P450 in Corynebacterium diphtheriae NCTC 13129
Subsystem of 257309.4 (emmamglass/PATHGENN), a genome-scale metabolic model of Corynebacterium diphtheriae NCTC 13129. It holds 20 reactions and 3 genes.
The model file names no subsystems; reactions are grouped by the subsystem or pathway that their identifiers have in BiGG, VMH, KEGG or MetaCyc, so a group may be only a fragment of its pathway.
The model names genes by KEGG entries, such as cdi:DIP2114. These are probably homologs, not this organism's own genes.

reaction | equation | compartment | EC | gene rule | PMID
Trichloroethanol:NAD+ oxidoreductase | Chloral hydrate + NADH + H+ ⇌ Trichloroethanol + H2O + NAD | cytosol | 1.1.1.1 | cdi:DIP2114 or nzo:SAMEA4504057_0298 | -
glutathione-S-transferase | 2,3-Epoxyaflatoxin B1 + GSH ⇌ Aflatoxin B1exo-8,9-epoxide-GSH | cytosol | 2.5.1.18 | plu:plu2594 | -
1,1-Dichloroethylene-Epoxide:Glutathione S-(Chloroepoxyethyl)Transferase [2-(S-Glutathionyl)Acetyl-Chloride-Forming] | 2,2-Dichlorooxirane + GSH ⇌ 2-(S-Glutathionyl)acetyl chloride + Cl- + H+ | cytosol | 2.5.1.18 | plu:plu2594 | -
Trichloroethene:Glutathione S-(1,2-Dichlorovinyl)Transferase | TCE + GSH ⇌ DCVG + H+ + Cl- | cytosol | 2.5.1.18 | plu:plu2594 | -
2-(S-Glutathionyl)Acetyl-Chloride:Glutathione 2-(S-Glutathionyl)Acetyltransferase | GSH + 2-(S-Glutathionyl)acetyl chloride ⇌ 2-(S-Glutathionyl)acetyl glutathione + H+ + Cl- | cytosol | 2.5.1.18 | plu:plu2594 | -
Chloroacetyl-Chloride:Glutathione S-Chloroacetyltransferase | Chloroacetyl chloride + GSH ⇌ S-(2-Chloroacetyl)glutathione + H+ + Cl- | cytosol | 2.5.1.18 | plu:plu2594 | -
1-Nitro-5-Hydroxy-6-Glutathionyl-5,6-Dihydronaphthalene Glutathione-Lyase (Epoxide-Forming) | 1-Nitronaphthalene-5,6-oxide + GSH ⇌ 1-Nitro-5-hydroxy-6-glutathionyl-5,6-dihydronaphthalene | cytosol | 2.5.1.18 | plu:plu2594 | -
1-Nitro-7-Hydroxy-8-Glutathionyl-7,8-Dihydronaphthalene Glutathione-Lyase (Epoxide-Forming) | 1-Nitronaphthalene-7,8-oxide + GSH ⇌ 1-Nitro-7-hydroxy-8-glutathionyl-7,8-dihydronaphthalene | cytosol | 2.5.1.18 | plu:plu2594 | -
2,3-Dihydro-2-S-Glutathionyl-3-Hydroxy Bromobenzene Glutathione-Lyase (Epoxide-Forming) | Bromobenzene-2,3-oxide + GSH ⇌ 2,3-Dihydro-2-S-glutathionyl-3-hydroxy bromobenzene | cytosol | 2.5.1.18 | plu:plu2594 | -
7,8-dihydro-7-hydroxy-8-S-glutathionyl-benzo[a]pyrene hydrolase | Benzo[a]pyrene-cis-7,8-dihydrodiol + GSH ⇌ 7,8-Dihydro-7-hydroxy-8-S-glutathionyl-benzo[a]pyrene + H2O | cytosol | 2.5.1.18 | plu:plu2594 | -
(1S)-Hydroxy-(2S)-Glutathionyl-1,2-Dihydronaphthalene Glutathione-Lyase (Epoxide-Forming) | (1S,2R)-Naphthalene epoxide + GSH ⇌ (1S)-Hydroxy-(2S)-glutathionyl-1,2-dihydronaphthalene | cytosol | 2.5.1.18 | plu:plu2594 | -
S-(2,2-Dichloro-1-Hydroxy)Ethyl-Glutathione 2,2-Dichloroacetaldehyde-Lyase (Glutathione-Forming) | 2,2-Dichloroacetaldehyde + GSH ⇌ S-(2,2-Dichloro-1-hydroxy)ethyl glutathione | cytosol | 2.5.1.18 | plu:plu2594 | -
4,5-Dihydro-4-Hydroxy-5-S-Glutathionyl-Benzo[A]Pyrene Glutathione-Lyase (Epoxide-Forming) | Benzo[a]pyrene-4,5-oxide + GSH ⇌ 4,5-Dihydro-4-hydroxy-5-S-glutathionyl-benzo[a]pyrene | cytosol | 2.5.1.18 | plu:plu2594 | -
2-Bromoacetaldehyde:Glutathione S-(Formylmethyl)Transferase | 2-Bromoacetaldehyde + GSH ⇌ HBr + S-(Formylmethyl)glutathione + H+ | cytosol | 2.5.1.18 | plu:plu2594 | -
1,2-Dibromoethane:Glutathione Ethylenetransferase | 1,2-Dibromoethane + GSH ⇌ Glutathione episulfonium ion + H+ + 2 HBr | cytosol | 2.5.1.18 | plu:plu2594 | -
(1R)-Glutathionyl-(2R)-Hydroxy-1,2-Dihydronaphthalene Glutathione-Lyase (Epoxide-Forming) | GSH + (1S,2R)-Naphthalene epoxide ⇌ (1R)-Glutathionyl-(2R)-hydroxy-1,2-dihydronaphthalene | cytosol | 2.5.1.18 | plu:plu2594 | -
3,4-Dihydro-3-Hydroxy-4-S-Glutathionyl Bromobenzene Glutathione-Lyase (Epoxide-Forming) | Bromobenzene-3,4-oxide + GSH ⇌ 3,4-Dihydro-3-hydroxy-4-S-glutathionyl bromobenzene | cytosol | 2.5.1.18 | plu:plu2594 | -
1-Nitro-5-Glutathionyl-6-Hydroxy-5,6-Dihydronaphthalene Glutathione-Lyase (Epoxide-Forming) | GSH + 1-Nitronaphthalene-5,6-oxide ⇌ 1-Nitro-5-glutathionyl-6-hydroxy-5,6-dihydronaphthalene | cytosol | 2.5.1.18 | plu:plu2594 | -
(1R)-Hydroxy-(2R)-Glutathionyl-1,2-Dihydronaphthalene Glutathione-Lyase (Epoxide-Forming) | (1R,2S)-Naphthalene epoxide + GSH ⇌ (1R)-Hydroxy-(2R)-glutathionyl-1,2-dihydronaphthalene | cytosol | 2.5.1.18 | plu:plu2594 | -
1-Nitro-7-Glutathionyl-8-Hydroxy-7,8-Dihydronaphthalene Glutathione-Lyase (Epoxide-Forming) | GSH + 1-Nitronaphthalene-7,8-oxide ⇌ 1-Nitro-7-glutathionyl-8-hydroxy-7,8-dihydronaphthalene | cytosol | 2.5.1.18 | plu:plu2594 | -

Genes: cdi:DIP2114, nzo:SAMEA4504057_0298, plu:plu2594